# Purine metabolism - Yersinia pseudotuberculosis PA3606
KEGG pathway ypf00230
Organism: Yersinia pseudotuberculosis PA3606 (Prokaryotes > Bacteria > Enterobacteria > Yersinia)
Projected from a reference pathway through KEGG orthologs, so not all of it need apply to this organism.
Class: Metabolism > Nucleotide metabolism

De novo purine biosynthesis, PRPP + glutamine => IMP (module M00048, complete in this genome):
1) 5-Phospho-alpha-D-ribose 1-diphosphate + L-Glutamine => 5-Phosphoribosylamine. 5-Phosphoribosylamine + Diphosphate + L-Glutamate <=> L-Glutamine + 5-Phospho-alpha-D-ribose 1-diphosphate + H2O (R01072, EC 2.4.2.14). Catalysed by amidophosphoribosyltransferase: purF (BZ19_1972).
2) 5-Phosphoribosylamine => 5'-Phosphoribosylglycinamide. ATP + 5-Phosphoribosylamine + Glycine <=> ADP + Orthophosphate + 5'-Phosphoribosylglycinamide (R04144, EC 6.3.4.13). Catalysed by phosphoribosylamine---glycine ligase: purD (BZ19_3769).
3) 5'-Phosphoribosylglycinamide => 5'-Phosphoribosyl-N-formylglycinamide. 10-Formyltetrahydrofolate + 5'-Phosphoribosylglycinamide <=> Tetrahydrofolate + 5'-Phosphoribosyl-N-formylglycinamide (R04325, EC 2.1.2.2). Catalysed by phosphoribosylglycinamide formyltransferase 1: purN (BZ19_2166). Alternatively: Formate + ATP + 5'-Phosphoribosylglycinamide <=> ADP + Orthophosphate + 5'-Phosphoribosyl-N-formylglycinamide (R06974, EC 6.3.1.21). Catalysed by phosphoribosylglycinamide formyltransferase 2: purT (BZ19_1078).
4) 5'-Phosphoribosyl-N-formylglycinamide => 2-(Formamido)-N1-(5'-phosphoribosyl)acetamidine. ATP + 5'-Phosphoribosyl-N-formylglycinamide + L-Glutamine + H2O <=> ADP + Orthophosphate + 2-(Formamido)-N1-(5'-phosphoribosyl)acetamidine + L-Glutamate (R04463, EC 6.3.5.3). Catalysed by phosphoribosylformylglycinamidine synthase: purL (BZ19_2247).
5) 2-(Formamido)-N1-(5'-phosphoribosyl)acetamidine => Aminoimidazole ribotide. ATP + 2-(Formamido)-N1-(5'-phosphoribosyl)acetamidine <=> ADP + Orthophosphate + Aminoimidazole ribotide (R04208, EC 6.3.3.1). Catalysed by phosphoribosylformylglycinamidine cyclo-ligase: purM (BZ19_2165).
6) Aminoimidazole ribotide => 5-Carboxyamino-1-(5-phospho-D-ribosyl)imidazole. ATP + Aminoimidazole ribotide + HCO3- <=> ADP + Orthophosphate + 5-Carboxyamino-1-(5-phospho-D-ribosyl)imidazole (R07404, EC 6.3.4.18). Catalysed by 5-(carboxyamino)imidazole ribonucleotide synthase: purK (BZ19_389).
7) 5-Carboxyamino-1-(5-phospho-D-ribosyl)imidazole <=> 1-(5-Phospho-D-ribosyl)-5-amino-4-imidazolecarboxylate (R07405, EC 5.4.99.18). Catalysed by 5-(carboxyamino)imidazole ribonucleotide mutase: purE (BZ19_390).
8) 1-(5-Phospho-D-ribosyl)-5-amino-4-imidazolecarboxylate <=> 1-(5'-Phosphoribosyl)-5-amino-4-(N-succinocarboxamide)-imidazole. ATP + 1-(5-Phospho-D-ribosyl)-5-amino-4-imidazolecarboxylate + L-Aspartate <=> ADP + Orthophosphate + 1-(5'-Phosphoribosyl)-5-amino-4-(N-succinocarboxamide)-imidazole (R04591, EC 6.3.2.6). Catalysed by phosphoribosylaminoimidazole-succinocarboxamide synthase: purC (BZ19_2150).
9) 1-(5'-Phosphoribosyl)-5-amino-4-(N-succinocarboxamide)-imidazole <=> 1-(5'-Phosphoribosyl)-5-amino-4-imidazolecarboxamide. 1-(5'-Phosphoribosyl)-5-amino-4-(N-succinocarboxamide)-imidazole <=> Fumarate + 1-(5'-Phosphoribosyl)-5-amino-4-imidazolecarboxamide (R04559, EC 4.3.2.2). Catalysed by adenylosuccinate lyase: purB (BZ19_1801).
10) 1-(5'-Phosphoribosyl)-5-amino-4-imidazolecarboxamide => 1-(5'-Phosphoribosyl)-5-formamido-4-imidazolecarboxamide. 10-Formyltetrahydrofolate + 1-(5'-Phosphoribosyl)-5-amino-4-imidazolecarboxamide <=> Tetrahydrofolate + 1-(5'-Phosphoribosyl)-5-formamido-4-imidazolecarboxamide (R04560, EC 2.1.2.3). Catalysed by phosphoribosylaminoimidazolecarboxamide formyltransferase / IMP cyclohydrolase: purH (BZ19_3770).
11) 1-(5'-Phosphoribosyl)-5-formamido-4-imidazolecarboxamide <=> IMP. IMP + H2O <=> 1-(5'-Phosphoribosyl)-5-formamido-4-imidazolecarboxamide (R01127, EC 3.5.4.10). Catalysed by phosphoribosylaminoimidazolecarboxamide formyltransferase / IMP cyclohydrolase: purH.

Guanine ribonucleotide biosynthesis, IMP => GDP,GTP (module M00050, complete in this genome):
1) IMP => Xanthosine 5'-phosphate. IMP + NAD+ + H2O <=> Xanthosine 5'-phosphate + NADH + H+ (R01130, EC 1.1.1.205). Catalysed by IMP dehydrogenase: guaB (BZ19_2204).
2) Xanthosine 5'-phosphate => GMP. ATP + Xanthosine 5'-phosphate + Ammonia <=> AMP + Diphosphate + GMP (R01230, EC 6.3.5.2). Catalysed by GMP synthase (glutamine-hydrolysing): guaA (BZ19_2203). Alternatively: ATP + Xanthosine 5'-phosphate + L-Glutamine + H2O <=> AMP + Diphosphate + GMP + L-Glutamate (R01231, EC 6.3.5.2). Catalysed by GMP synthase (glutamine-hydrolysing): guaA.
3) GMP <=> GDP. ATP + GMP <=> ADP + GDP (R00332, EC 2.7.4.8). Catalysed by guanylate kinase: gmk (BZ19_3487).
4) GDP <=> GTP. ATP + GDP <=> ADP + GTP (R00330, EC 2.7.4.6). Catalysed by nucleoside-diphosphate kinase: BZ19_2216.

Adenine ribonucleotide biosynthesis, IMP => ADP,ATP (module M00049, complete in this genome):
1) IMP => N6-(1,2-Dicarboxyethyl)-AMP. GTP + IMP + L-Aspartate <=> GDP + Orthophosphate + N6-(1,2-Dicarboxyethyl)-AMP (R01135, EC 6.3.4.4). Catalysed by adenylosuccinate synthase: purA (BZ19_3905).
2) N6-(1,2-Dicarboxyethyl)-AMP => AMP. N6-(1,2-Dicarboxyethyl)-AMP <=> Fumarate + AMP (R01083, EC 4.3.2.2). Catalysed by adenylosuccinate lyase: purB.
3) AMP <=> ADP. ATP + AMP <=> 2 ADP (R00127, EC 2.7.4.3). Catalysed by adenylate kinase: BZ19_353.
4) ADP <=> ATP. ATP + NDP <=> ADP + Nucleoside triphosphate (R00331, EC 2.7.4.6). Catalysed by nucleoside-diphosphate kinase: BZ19_2216.

Deoxyribonucleotide biosynthesis, ADP/GDP/CDP/UDP => dATP/dGTP/dCTP/dUTP (module M00053, complete in this genome):
1) ADP => dADP. dADP + Thioredoxin disulfide + H2O <=> Thioredoxin + ADP (R02017, EC 1.17.4.1). Catalysed by ribonucleoside-diphosphate reductase alpha chain: BZ19_2329, BZ19_652; ribonucleoside-diphosphate reductase beta chain: BZ19_2330, BZ19_651.
2) dADP <=> dATP. ATP + dADP <=> ADP + dATP (R01137, EC 2.7.4.6). Catalysed by nucleoside-diphosphate kinase: BZ19_2216.
3) New starting compound: GDP => dGDP. dGDP + Thioredoxin disulfide + H2O <=> GDP + Thioredoxin (R02019, EC 1.17.4.1). Catalysed by ribonucleoside-diphosphate reductase alpha chain: BZ19_2329, BZ19_652; ribonucleoside-diphosphate reductase beta chain: BZ19_2330, BZ19_651.
4) dGDP <=> dGTP. ATP + dGDP <=> ADP + dGTP (R01857, EC 2.7.4.6). Catalysed by nucleoside-diphosphate kinase: BZ19_2216.
5) New starting compound: CDP => dCDP. dCDP + Thioredoxin disulfide + H2O <=> Thioredoxin + CDP (R02024, EC 1.17.4.1). Catalysed by ribonucleoside-diphosphate reductase alpha chain: BZ19_2329, BZ19_652; ribonucleoside-diphosphate reductase beta chain: BZ19_2330, BZ19_651.
6) dCDP => dCTP. ATP + dCDP <=> ADP + dCTP (R02326, EC 2.7.4.6). Catalysed by nucleoside-diphosphate kinase: BZ19_2216.
7) New starting compound: UDP => dUDP. dUDP + Thioredoxin disulfide + H2O <=> Thioredoxin + UDP (R02018, EC 1.17.4.1). Catalysed by ribonucleoside-diphosphate reductase alpha chain: BZ19_2329, BZ19_652; ribonucleoside-diphosphate reductase beta chain: BZ19_2330, BZ19_651.
8) dUDP => dUTP. ATP + dUDP <=> ADP + dUTP (R02331, EC 2.7.4.6). Catalysed by nucleoside-diphosphate kinase: BZ19_2216.

Adenine ribonucleotide degradation, AMP => Urate (module M00958, partly present):
1) AMP => IMP. Reaction R00181. No gene is listed for this step.
2) IMP => Inosine. IMP + H2O <=> Inosine + Orthophosphate (R01126, EC 3.1.3.5, 3.1.3.-). Catalysed by 5'-nucleotidase: BZ19_505; 5'/3'-nucleotidase: surE (BZ19_122); 5'-nucleotidase / UDP-sugar diphosphatase: BZ19_375; GMP/IMP 5'-nucleotidase: BZ19_3242.
3) From the substrate of step 1: AMP => Adenosine. AMP + H2O <=> Adenosine + Orthophosphate (R00183, EC 3.1.3.5). Catalysed by 5'-nucleotidase: BZ19_505; 5'/3'-nucleotidase: surE; 5'-nucleotidase / UDP-sugar diphosphatase: BZ19_375.
4) Adenosine => Inosine. Adenosine + H2O <=> Inosine + Ammonia (R01560, EC 3.5.4.4). Catalysed by adenosine deaminase: add (BZ19_1538); purine-nucleoside/S-methyl-5'-thioadenosine phosphorylase / adenosine deaminase: BZ19_201.
5) Inosine <=> Hypoxanthine. Inosine + Orthophosphate <=> Hypoxanthine + alpha-D-Ribose 1-phosphate (R01863, EC 2.4.2.1). Catalysed by purine-nucleoside phosphorylase: xapA (BZ19_599); purine-nucleoside phosphorylase: deoD (BZ19_4086); purine-nucleoside/S-methyl-5'-thioadenosine phosphorylase / adenosine deaminase: BZ19_201; purine/pyrimidine-nucleoside phosphorylase: BZ19_269.
6) Hypoxanthine => Xanthine. Reaction R01768 or R01769. No gene is listed for this step.
7) Xanthine => Urate. Reaction R02103 or R02107. No gene is listed for this step.

Guanine ribonucleotide degradation, GMP => Urate (module M00959, partly present):
1) GMP => Guanosine. GMP + H2O <=> Guanosine + Orthophosphate (R01227, EC 3.1.3.5, 3.1.3.-). Catalysed by 5'-nucleotidase: BZ19_505; 5'/3'-nucleotidase: surE; 5'-nucleotidase / UDP-sugar diphosphatase: BZ19_375; GMP/IMP 5'-nucleotidase: BZ19_3242.
2) Guanosine <=> Guanine. Guanosine + Orthophosphate <=> Guanine + alpha-D-Ribose 1-phosphate (R02147, EC 2.4.2.1). Catalysed by purine-nucleoside phosphorylase: xapA; purine-nucleoside phosphorylase: deoD; purine-nucleoside/S-methyl-5'-thioadenosine phosphorylase / adenosine deaminase: BZ19_201; purine/pyrimidine-nucleoside phosphorylase: BZ19_269.
3) Guanine => Xanthine. Reaction R01676. No gene is listed for this step.
4) Xanthine => Urate. Reaction R02103 or R02107. No gene is listed for this step.

Further reactions:
* (S)-Allantoin <=> Allantoate. (S)-Allantoin + H2O <=> Allantoate (R02425, EC 3.5.2.5). Catalysed by allantoinase: BZ19_2334.
* D-Ribose 5-phosphate => 5-Phospho-alpha-D-ribose 1-diphosphate. ATP + D-Ribose 5-phosphate <=> AMP + 5-Phospho-alpha-D-ribose 1-diphosphate (R01049, EC 2.7.6.1). Catalysed by ribose-phosphate pyrophosphokinase: prs (BZ19_1354).
* 1-(5'-Phosphoribosyl)-5-amino-4-imidazolecarboxamide <=> 5-Amino-4-imidazolecarboxyamide. 1-(5'-Phosphoribosyl)-5-amino-4-imidazolecarboxamide + Diphosphate <=> 5-Amino-4-imidazolecarboxyamide + 5-Phospho-alpha-D-ribose 1-diphosphate (R04378, EC 2.4.2.7). Catalysed by adenine phosphoribosyltransferase: apt (BZ19_348), BZ19_3345.
* AMP => Adenine. AMP + H2O <=> Adenine + D-Ribose 5-phosphate (R00182, EC 3.2.2.4). Catalysed by AMP nucleosidase: amn (BZ19_1570); pyrimidine/purine-5'-nucleotide nucleosidase: BZ19_2391.
* Hypoxanthine => IMP. IMP + Diphosphate <=> Hypoxanthine + 5-Phospho-alpha-D-ribose 1-diphosphate (R01132, EC 2.4.2.8). Catalysed by hypoxanthine phosphoribosyltransferase: hpt (BZ19_73).
* Adenine <=> Deoxyadenosine. Deoxyadenosine + Orthophosphate <=> Adenine + 2-Deoxy-D-ribose 1-phosphate (R02557, EC 2.4.2.1). Catalysed by purine-nucleoside phosphorylase: xapA; purine-nucleoside phosphorylase: deoD.
* dAMP <=> dADP. ATP + dAMP <=> ADP + dADP (R01547, EC 2.7.4.3). Catalysed by adenylate kinase: BZ19_353.
* dAMP <=> Deoxyadenosine. dAMP + H2O <=> Deoxyadenosine + Orthophosphate (R02088, EC 3.1.3.5, 3.1.3.89). Catalysed by 5'-nucleotidase: BZ19_505; 5'/3'-nucleotidase: surE; 5'-deoxynucleotidase: BZ19_1951; 5'-nucleotidase / UDP-sugar diphosphatase: BZ19_375.
* Deoxyadenosine => Deoxyinosine. Deoxyadenosine + H2O <=> Deoxyinosine + Ammonia (R02556, EC 3.5.4.4). Catalysed by adenosine deaminase: add.
* Deoxyinosine <=> Hypoxanthine. Deoxyinosine + Orthophosphate <=> Hypoxanthine + 2-Deoxy-D-ribose 1-phosphate (R02748, EC 2.4.2.1). Catalysed by purine-nucleoside phosphorylase: xapA; purine-nucleoside phosphorylase: deoD.
* AMP <=> Adenine. AMP + Diphosphate <=> Adenine + 5-Phospho-alpha-D-ribose 1-diphosphate (R00190, EC 2.4.2.7). Catalysed by adenine phosphoribosyltransferase: apt, BZ19_3345.
* Inosine <=> IMP. ATP + Inosine <=> ADP + IMP (R01131, EC 2.7.1.73). Catalysed by inosine kinase: BZ19_372.
* Adenosine <=> Adenine. Adenosine + Orthophosphate <=> Adenine + alpha-D-Ribose 1-phosphate (R01561, EC 2.4.2.1). Catalysed by purine-nucleoside phosphorylase: xapA; purine-nucleoside phosphorylase: deoD; purine-nucleoside/S-methyl-5'-thioadenosine phosphorylase / adenosine deaminase: BZ19_201; purine/pyrimidine-nucleoside phosphorylase: BZ19_269.
* Xanthine => Xanthosine 5'-phosphate. Xanthosine 5'-phosphate + Diphosphate <=> Xanthine + 5-Phospho-alpha-D-ribose 1-diphosphate (R02142, EC 2.4.2.22, 2.4.2.8). Catalysed by hypoxanthine phosphoribosyltransferase: hpt; xanthine phosphoribosyltransferase: gpt (BZ19_259).
* Xanthosine 5'-phosphate => Xanthosine. Xanthosine 5'-phosphate + H2O <=> Xanthosine + Orthophosphate (R02719, EC 3.1.3.5). Catalysed by 5'-nucleotidase: BZ19_505; 5'/3'-nucleotidase: surE; 5'-nucleotidase / UDP-sugar diphosphatase: BZ19_375.
* Xanthosine <=> Xanthine. Xanthosine + Orthophosphate <=> Xanthine + alpha-D-Ribose 1-phosphate (R02297, EC 2.4.2.1). Catalysed by purine-nucleoside phosphorylase: xapA; purine-nucleoside phosphorylase: deoD; purine/pyrimidine-nucleoside phosphorylase: BZ19_269.
* Allantoate => (S)-Ureidoglycine. Allantoate + H2O <=> (S)-Ureidoglycine + Ammonia + CO2 (R02423, EC 3.5.3.9). Catalysed by allantoate deiminase: BZ19_229.
* Urea => HCO3- + Ammonia. Urea + 2 H2O <=> HCO3- + 2 Ammonia (R13420, EC 3.5.1.5). Catalysed by urease subunit alpha: ureC (BZ19_2313); urease subunit beta: ureB (BZ19_2314); urease subunit gamma: ureA (BZ19_2315).
* Oxalureate => Oxamate + Carbamoyl phosphate. Carbamoyl phosphate + Oxamate <=> Orthophosphate + Oxalureate (R02937, EC 2.1.3.5). Catalysed by oxamate carbamoyltransferase: BZ19_221.
* (S)-Ureidoglycine => Glycine + Oxalureate. (S)-Ureidoglycine + Glyoxylate <=> Glycine + Oxalureate (R10908, EC 2.6.1.112). Catalysed by (S)-ureidoglycine---glyoxylate transaminase: BZ19_228.
* P1,P4-Bis(5'-adenosyl)tetraphosphate => ADP. P1,P4-Bis(5'-adenosyl)tetraphosphate + H2O <=> 2 ADP (R00125, EC 3.6.1.41). Catalysed by bis(5'-nucleosyl)-tetraphosphatase (symmetrical): apaH (BZ19_4133).
* ATP => AMP. ATP + H2O <=> AMP + Diphosphate (R00087, EC 3.6.1.9). Catalysed by nucleoside triphosphate diphosphatase: BZ19_102.
* ATP => 3',5'-Cyclic AMP. ATP <=> 3',5'-Cyclic AMP + Diphosphate (R00089, EC 4.6.1.1). Catalysed by adenylate cyclase, class 1: BZ19_3647; adenylate cyclase, class 2: cyaB (BZ19_618).
* 3',5'-Cyclic AMP => AMP. 3',5'-Cyclic AMP + H2O <=> AMP (R00191, EC 3.1.4.17, 3.1.4.53). Catalysed by 3',5'-cyclic-nucleotide phosphodiesterase: BZ19_2283; 3',5'-cyclic-AMP phosphodiesterase: BZ19_2808.
* ATP => dATP. ATP + Formate <=> dATP + CO2 + H2O (R11634, EC 1.1.98.6). Catalysed by ribonucleoside-triphosphate reductase (formate): nrdD (BZ19_3997).
* GMP => IMP. IMP + Ammonia + NADP+ <=> GMP + NADPH + H+ (R01134, EC 1.7.1.7). Catalysed by GMP reductase: guaC (BZ19_54).
* GMP <=> Guanosine. ATP + Guanosine <=> ADP + GMP (R01228, EC 2.7.1.73). Catalysed by inosine kinase: BZ19_372.
* Guanine => GMP. GMP + Diphosphate <=> Guanine + 5-Phospho-alpha-D-ribose 1-diphosphate (R01229, EC 2.4.2.22, 2.4.2.8). Catalysed by hypoxanthine phosphoribosyltransferase: hpt; xanthine phosphoribosyltransferase: gpt.
* dGTP => dGMP. dGTP + H2O <=> dGMP + Diphosphate (R01855, EC 3.6.1.-). Catalysed by XTP/dITP diphosphohydrolase: rdgB (BZ19_2563).
* dGMP <=> Deoxyguanosine. dGMP + H2O <=> Deoxyguanosine + Orthophosphate (R01968, EC 3.1.3.5, 3.1.3.89). Catalysed by 5'-nucleotidase: BZ19_505; 5'/3'-nucleotidase: surE; 5'-deoxynucleotidase: BZ19_1951; 5'-nucleotidase / UDP-sugar diphosphatase: BZ19_375.
* dGMP <=> dGDP. ATP + dGMP <=> ADP + dGDP (R02090, EC 2.7.4.8). Catalysed by guanylate kinase: gmk.
* N6-Succino-2-amino-2'-deoxyadenylate => dZMP. N6-Succino-2-amino-2'-deoxyadenylate <=> dZMP + Fumarate (R12851, EC 4.3.2.2). Catalysed by adenylosuccinate lyase: purB.
* dZMP => dZDP. dZMP + ATP <=> dZDP + ADP (R12852, EC 2.7.4.8). Catalysed by guanylate kinase: gmk.
* dZDP => dZTP. dZDP + ATP <=> dZTP + ADP (R12853, EC 2.7.4.6). Catalysed by nucleoside-diphosphate kinase: BZ19_2216.
* Deoxyguanosine <=> Guanine. Deoxyguanosine + Orthophosphate <=> Guanine + 2-Deoxy-D-ribose 1-phosphate (R01969, EC 2.4.2.1). Catalysed by purine-nucleoside phosphorylase: xapA; purine-nucleoside phosphorylase: deoD.
* dGTP => Deoxyguanosine. dGTP + H2O <=> Deoxyguanosine + Triphosphate (R01856, EC 3.1.5.1). Catalysed by dGTPase: dgt (BZ19_98).
* GTP => GMP. GTP + H2O <=> GMP + Diphosphate (R00426, EC 3.6.1.9). Catalysed by nucleoside triphosphate diphosphatase: BZ19_102.
* GTP => Guanosine 3'-diphosphate 5'-triphosphate. ATP + GTP <=> AMP + Guanosine 3'-diphosphate 5'-triphosphate (R00429, EC 2.7.6.5). Catalysed by GTP pyrophosphokinase: BZ19_101; GTP diphosphokinase / guanosine-3',5'-bis(diphosphate) 3'-diphosphatase: spoT (BZ19_3485).
* Guanosine 3'-diphosphate 5'-triphosphate <=> Guanosine 3',5'-bis(diphosphate). Guanosine 3'-diphosphate 5'-triphosphate + H2O <=> Guanosine 3',5'-bis(diphosphate) + Orthophosphate (R03409, EC 3.6.1.11, 3.6.1.40). Catalysed by exopolyphosphatase / guanosine-5'-triphosphate,3'-diphosphate pyrophosphatase: BZ19_3622, BZ19_2173.
* Guanosine 3',5'-bis(diphosphate) <=> GDP. Guanosine 3',5'-bis(diphosphate) + H2O <=> GDP + Diphosphate (R00336, EC 3.1.7.2). Catalysed by GTP diphosphokinase / guanosine-3',5'-bis(diphosphate) 3'-diphosphatase: spoT.
* GTP => 3',5'-Cyclic GMP. GTP <=> 3',5'-Cyclic GMP + Diphosphate (R00434, EC 4.6.1.1). Catalysed by adenylate cyclase, class 1: BZ19_3647; adenylate cyclase, class 2: cyaB.
* 3',5'-Cyclic GMP => GMP. 3',5'-Cyclic GMP + H2O <=> GMP (R01234, EC 3.1.4.17). Catalysed by 3',5'-cyclic-nucleotide phosphodiesterase: BZ19_2283.
* GTP => dGTP. GTP + Formate <=> dGTP + CO2 + H2O (R11633, EC 1.1.98.6). Catalysed by ribonucleoside-triphosphate reductase (formate): nrdD.
* ITP => IDP. ITP + H2O <=> IDP + Orthophosphate (R00719, EC 3.6.1.73). Catalysed by inosine/xanthosine triphosphatase: BZ19_4098.
* IDP <=> ITP. ATP + IDP <=> ADP + ITP (R00722, EC 2.7.4.6). Catalysed by nucleoside-diphosphate kinase: BZ19_2216.
* ITP => IMP. ITP + H2O <=> IMP + Diphosphate (R00720, EC 3.6.1.66). Catalysed by XTP/dITP diphosphohydrolase: rdgB; nucleoside triphosphate diphosphatase: BZ19_102.
* ADP-ribose => D-Ribose 5-phosphate. ADP-ribose + H2O <=> AMP + D-Ribose 5-phosphate (R01054, EC 3.6.1.13, 3.6.1.-). Catalysed by ADP-ribose diphosphatase: BZ19_2810; ADP compounds hydrolase: BZ19_3239.
* alpha-D-Ribose 1-phosphate <=> D-Ribose 5-phosphate (R01057, EC 5.4.2.2, 5.4.2.7). Catalysed by phosphoglucomutase: pgm (BZ19_2294); phosphopentomutase: deoB (BZ19_4085).
* XTP => Xanthosine 5'-phosphate. XTP + H2O <=> Xanthosine 5'-phosphate + Diphosphate (R02720, EC 3.6.1.66). Catalysed by XTP/dITP diphosphohydrolase: rdgB.
* dIDP <=> dITP. ATP + dIDP <=> ADP + dITP (R03530, EC 2.7.4.6). Catalysed by nucleoside-diphosphate kinase: BZ19_2216.
* dITP => 2'-Deoxyinosine 5'-phosphate. dITP + H2O <=> 2'-Deoxyinosine 5'-phosphate + Diphosphate (R03531, EC 3.6.1.66). Catalysed by XTP/dITP diphosphohydrolase: rdgB.
* 2',3'-Cyclic AMP => 3'-AMP. 2',3'-Cyclic AMP + H2O <=> 3'-AMP (R03537, EC 3.1.4.16). Catalysed by 2',3'-cyclic-nucleotide 2'-phosphodiesterase / 3'-nucleotidase: cpdB (BZ19_3920).
* 3'-AMP => Adenosine. 3'-AMP + H2O <=> Adenosine + Orthophosphate (R01562, EC 3.1.3.6). Catalysed by 2',3'-cyclic-nucleotide 2'-phosphodiesterase / 3'-nucleotidase: cpdB; 5'/3'-nucleotidase: surE.
* 2',3'-Cyclic GMP => Guanosine 3'-phosphate. 2',3'-Cyclic GMP + H2O <=> Guanosine 3'-phosphate (R05135, EC 3.1.4.16). Catalysed by 2',3'-cyclic-nucleotide 2'-phosphodiesterase / 3'-nucleotidase: cpdB.
* Guanosine 3'-phosphate => Guanosine. Guanosine 3'-phosphate + H2O <=> Guanosine + Orthophosphate (R02148, EC 3.1.3.6). Catalysed by 2',3'-cyclic-nucleotide 2'-phosphodiesterase / 3'-nucleotidase: cpdB; 5'/3'-nucleotidase: surE.
* Sulfate => Adenylyl sulfate. ATP + Sulfate <=> Diphosphate + Adenylyl sulfate (R00529, EC 2.7.7.4). Catalysed by sulfate adenylyltransferase subunit 1: cysN (BZ19_115); sulfate adenylyltransferase subunit 2: cysD (BZ19_114).
* Adenylyl sulfate => 3'-Phosphoadenylyl sulfate. ATP + Adenylyl sulfate <=> ADP + 3'-Phosphoadenylyl sulfate (R00509, EC 2.7.1.25). Catalysed by adenylylsulfate kinase: cysC (BZ19_116).

Modules complete in this genome:
* De novo purine biosynthesis, PRPP + glutamine => IMP (M00048)
* Adenine ribonucleotide biosynthesis, IMP => ADP,ATP (M00049)
* Guanine ribonucleotide biosynthesis, IMP => GDP,GTP (M00050)
* Deoxyribonucleotide biosynthesis, ADP/GDP/CDP/UDP => dATP/dGTP/dCTP/dUTP (M00053)
* PRPP biosynthesis, ribose-5P => PRPP (M00005)
